One subsystem of SRR9206269.asm1 (Gibbons-Lab/2021_microbiome_course_data), a genome-scale metabolic model of an organism or community that the file does not name: 94 reactions and 75 genes.
The model file names no subsystems; reactions are grouped by the subsystem or pathway that their identifiers have in BiGG, VMH, KEGG or MetaCyc, so a group may be only a fragment of its pathway.

1. S-Propane-1,2-diol facilitated transport
   (S)-Propane-1,2-diol [extracellular space] <-> (S)-Propane-1,2-diol [cytosol]

2. Lacaldehyde reductase (S-propane-1,2-diol forming), EC 1.1.1.77
   H+ + L-Lactaldehyde + NADH <-> (S)-Propane-1,2-diol + NAD+  (cytosol)
   Genes: k141_48_62

3. Propanediol dehydratase, EC 4.2.1.28
   (S)-Propane-1,2-diol -> H2O + Propanal  (cytosol)

4. Aldehyde dehydrogenase (propanal, NADP)
   H2O + NADP+ + Propanal -> 2 H+ + NADPH + Propionate (n-C3:0)  (cytosol)
   Genes: k141_33_16

5. Acetate-CoA ligase (ADP-forming), EC 6.2.1.13
   ATP + CoA + Propionate (n-C3:0) -> ADP + Phosphate + Propanoyl-CoA  (cytosol)
   Genes: k141_70_140

6. Propanoyl-CoA: succinate CoA-transferase, EC 2.8.3.1
   Propanoyl-CoA + Succinate -> Propionate (n-C3:0) + Succinyl-CoA  (cytosol)
   Genes: k141_45_154

7. Propionate kinase, EC 2.7.2.15
   ADP + Propanoyl phosphate <-> ATP + Propionate (n-C3:0)  (cytosol)
   Genes: k141_7_61

8. Methylmalonyl-CoA mutase
   Succinyl-CoA -> (S)-Methylmalonyl-CoA  (cytosol)
   Genes: k141_33_17

9. Methylmalonyl-CoA decarboxylase, EC 4.1.1.41, 4.1.1.9
   H+ + (S)-Methylmalonyl-CoA -> CO2 + Propanoyl-CoA  (cytosol)
   Genes: k141_3_3

10. Phosphate acetyltransferase, EC 2.3.1.222, 2.3.1.8
   Phosphate + Propanoyl-CoA -> CoA + Propanoyl phosphate  (cytosol)
   Genes: k141_73_99

11. Methylmalonyl-CoA epimerase, EC 5.1.99.1
   (R)-Methylmalonyl-CoA <-> (S)-Methylmalonyl-CoA  (cytosol)
   Genes: k141_3_2

12. Methylmalonyl-CoA mutase, EC 5.4.99.2
   Succinyl-CoA -> (R)-Methylmalonyl-CoA  (cytosol)
   Genes: k141_33_17 or (k141_33_17 and k141_33_18)

13. 3-oxoacid CoA-transferase (Succinyl-CoA: 3-methylbutanoate)
   3-Methylbutanoic acid + Succinyl-CoA <-> Isovaleryl-CoA + Succinate  (cytosol)
   Genes: k141_45_154 or k141_46_4

14. 1,3-propanediol dehydrogenase
   3-Hydroxypropanal + H+ + NADPH <-> 1,3-Propanediol + NADP+  (cytosol)
   Genes: k141_33_16

15. Alpha-amylase
   1,4-alpha-D-glucan -> Maltohexaose  (cytosol)
   Genes: k141_75_121

16. Amylomaltase (maltohexaose), EC 2.4.1.25
   Maltose + Maltohexaose -> D-Glucose + Maltoheptaose  (cytosol)
   Genes: k141_10_18

17. Maltodextrin glucosidase (maltoheptaose), EC 3.2.1.20
   H2O + Maltoheptaose -> D-Glucose + Maltohexaose  (cytosol)
   Genes: k141_10_28

18. Maltodextrin glucosidase (maltohexaose), EC 3.2.1.20
   H2O + Maltohexaose -> D-Glucose + Maltopentaose  (cytosol)
   Genes: k141_10_28

19. Amylomaltase (maltopentaose), EC 2.4.1.25
   Maltose + Maltopentaose -> D-Glucose + Maltohexaose  (cytosol)
   Genes: k141_10_18

20. Maltodextrin glucosidase (maltopentaose), EC 3.2.1.20, 3.2.1.74
   H2O + Maltopentaose -> D-Glucose + Maltotetraose  (cytosol)
   Genes: k141_10_28

21. Amylomaltase (maltotetraose), EC 2.4.1.25
   Maltose + Maltotetraose -> D-Glucose + Maltopentaose  (cytosol)
   Genes: k141_10_18

22. Maltodextrin glucosidase (maltotetraose)
   H2O + Maltotetraose -> D-Glucose + Maltotriose  (cytosol)
   Genes: k141_10_28

23. Amylomaltase (maltotriose), EC 2.4.1.25
   Maltose + Maltotriose -> D-Glucose + Maltotetraose  (cytosol)
   Genes: k141_10_18

24. Maltodextrin glucosidase (maltotriose), EC 3.2.1.20
   H2O + Maltotriose -> D-Glucose + Maltose  (cytosol)
   Genes: k141_10_28 or k141_50_53

25. Maltose trehalose isomerase, EC 5.4.99.16
   Trehalose <-> Maltose  (cytosol)
   Genes: k141_10_26

26. N-acetylmuramate 6-phosphate hydrolase, EC 4.2.1.126
   N-acetylmuramate 6-phosphate + H2O -> N-Acetyl-D-glucosamine 6-phosphate + D-Lactate  (cytosol)
   Genes: k141_33_22

27. N-acetylmannosamine 6-phosphate epimerase, EC 5.1.3.9
   N-Acetyl-D-mannosamine 6-phosphate <-> N-Acetyl-D-glucosamine 6-phosphate  (cytosol)

28. Alcohol dehydrogenase (methanol), EC 1.1.1.244
   Methanol + NAD+ <-> Formaldehyde + H+ + NADH  (cytosol)
   Genes: k141_48_62 or k141_73_23

29. Alcohol dehydrogenase (glycerol), EC 1.1.1.21, 1.1.1.72
   D-Glyceraldehyde + H+ + NADH <-> Glycerol + NAD+  (cytosol)
   Genes: k141_48_62 or k141_70_54

30. Glycerol kinase, EC 2.7.1.30
   ATP + Glycerol -> ADP + Glycerol 3-phosphate + H+  (cytosol)
   Genes: k141_71_76

31. Glycerol-3-phosphate dehydrogenase (NADP), EC 1.1.1.94
   Glycerol 3-phosphate + NADP+ <-> Dihydroxyacetone phosphate + H+ + NADPH  (cytosol)
   Genes: k141_70_187

32. Alkaline phosphatase, EC 3.1.3.1, 3.1.3.2
   Dihydroxyacetone phosphate + H2O -> Dihydroxyacetone + Phosphate  (cytosol)
   Genes: k141_28_44 or k141_44_20 or k141_74_8

33. Dihydroxyacetone phosphotransferase, EC 2.7.1.121
   Dihydroxyacetone + Phosphoenolpyruvate -> Dihydroxyacetone phosphate + Pyruvate  (cytosol)
   Genes: k141_58_62 or (k141_58_61 and k141_58_62)

34. Rhamnulose-1-phosphate aldolase, EC 4.1.2.19
   L-Rhamnulose 1-phosphate <-> Dihydroxyacetone phosphate + L-Lactaldehyde  (cytosol)
   Genes: k141_48_60 or k141_48_64

35. Tagatose-bisphosphate aldolase, EC 4.1.2.40
   D-Tagatose 1,6-biphosphate <-> Dihydroxyacetone phosphate + Glyceraldehyde 3-phosphate  (cytosol)
   Genes: k141_42_214

36. Alcohol dehydrogenase (butanol), EC 1.1.1.-
   Butanol + NAD+ <-> Butanal + H+ + NADH  (cytosol)
   Genes: k141_48_62

37. Aldehyde dehydrogenase (butanal, NAD)
   Butanal + H2O + NAD+ -> Butyrate (n-C4:0) + 2 H+ + NADH  (cytosol)

38. Acetyl-CoA:butyrate-CoA transferase, EC 2.8.3.8
   Acetyl-CoA + Butyrate (n-C4:0) -> Acetate + Butanoyl-CoA  (cytosol)

39. N-acetyl-D-mannosamine kinase, EC 2.7.1.60
   N-Acetyl-D-mannosamine + ATP -> N-Acetyl-D-mannosamine 6-phosphate + ADP + H+  (cytosol)
   Genes: k141_42_123

40. L-arabinose isomerase, EC 5.3.1.4, 5.3.1.5
   L-Arabinose <-> L-Ribulose  (cytosol)

41. L-ribulokinase (L-ribulose), EC 2.7.1.16
   ATP + L-Ribulose -> ADP + H+ + L-Ribulose 5-phosphate  (cytosol)
   Genes: k141_71_148

42. L-ribulose-phosphate 4-epimerase, EC 5.1.3.4
   L-Ribulose 5-phosphate <-> D-Xylulose 5-phosphate  (cytosol)
   Genes: k141_73_76

43. 6-phospho-beta-glucosidase
   6-Phospho-beta-D-glucosyl-(1,4)-D-glucose + H2O -> D-Glucose 6-phosphate + D-Glucose  (cytosol)

44. Phosphoglucomutase, EC 5.4.2.2, 5.4.2.5, 5.4.2.8
   D-Glucose 1-phosphate <-> D-Glucose 6-phosphate  (cytosol)
   Genes: k141_3_46 or k141_44_20 or k141_71_188 or k141_71_22

45. 3,5-cyclic-nucleotide phosphodiesterase
   Cyclic diguanosine monophosphate + H2O -> 5-Phosphoguanylyl(3->5)guanosine + H+  (cytosol)
   Genes: k141_42_114 or k141_42_122 or k141_51_54 or k141_51_67

46. D(-)-tartrate dehydratase, EC 4.2.1.81
   D-tartrate -> H2O + Oxaloacetate  (cytosol)
   Genes: k141_42_215

47. D-fructose 1-phosphate phosphatase
   D-Fructose 1-phosphate + H2O -> D-Fructose + Phosphate  (cytosol)
   Genes: k141_44_20

48. Hexokinase (D-fructose:ATP), EC 2.7.1.1, 2.7.1.4
   ATP + D-Fructose -> ADP + D-Fructose 6-phosphate + H+  (cytosol)
   Genes: k141_42_123 or k141_42_147 or k141_42_38 or k141_70_86

49. D-fructose 6-phosphate phosphatase
   D-Fructose 6-phosphate + H2O -> D-Fructose + Phosphate  (cytosol)
   Genes: k141_44_20

50. Mannitol-1-phosphate 5-dehydrogenase, EC 1.1.1.17
   D-Mannitol 1-phosphate + NAD+ <-> D-Fructose 6-phosphate + H+ + NADH  (cytosol)
   Genes: k141_71_15

51. Mannose-6-phosphate isomerase, EC 5.3.1.8
   D-Mannose 6-phosphate <-> D-Fructose 6-phosphate  (cytosol)
   Genes: k141_10_14 or k141_73_53

52. Sorbitol-6-phosphate dehydrogenase, EC 1.1.1.140
   NAD+ + D-Sorbitol 6-phosphate <-> D-Fructose 6-phosphate + H+ + NADH  (cytosol)

53. Beta-fructofuranosidase, EC 3.2.1.26
   H2O + Sucrose 6-phosphate -> D-Fructose + D-Glucose 6-phosphate  (cytosol)

54. Fructose-1-phosphate kinase, EC 2.7.1.56
   ATP + D-Fructose 1-phosphate -> ADP + D-Fructose 1,6-bisphosphate + H+  (cytosol)
   Genes: k141_42_147

55. Glucosamine-6-phosphate deaminase, EC 3.5.99.6
   D-Glucosamine 6-phosphate + H2O -> D-Fructose 6-phosphate + Ammonium  (cytosol)
   Genes: k141_73_56 or k141_73_57

56. Aldose-1-epimerase, EC 5.1.3.3
   Beta D-Galactose -> D-Galactose  (periplasm)
   Genes: k141_46_22

57. A-galactosidase (melibiose), EC 3.2.1.22
   H2O + Melibiose -> D-Galactose + D-Glucose  (cytosol)
   Genes: k141_48_41

58. Galactokinase, EC 2.7.1.6
   ATP + D-Galactose <-> ADP + Alpha-D-Galactose 1-phosphate + H+  (cytosol)
   Genes: k141_73_65

59. UDPglucose--hexose-1-phosphate uridylyltransferase, EC 2.7.7.12
   Alpha-D-Galactose 1-phosphate + UDPglucose <-> D-Glucose 1-phosphate + UDPgalactose  (cytosol)

60. UDPglucose 4-epimerase, EC 5.1.3.2
   UDPglucose <-> UDPgalactose  (cytosol)
   Genes: k141_50_122 or k141_51_51 or k141_75_36

61. Galactitol-1-phosphate dehydrogenase, EC 1.1.1.251
   Galactitol 1-phosphate + NAD+ <-> H+ + NADH + D-Tagatose 6-phosphate  (cytosol)

62. Phosphofructokinase, EC 2.7.1.11, 2.7.1.144, 2.7.1.56
   ATP + D-Tagatose 6-phosphate -> ADP + H+ + D-Tagatose 1,6-biphosphate  (cytosol)
   Genes: k141_69_39 or k141_70_85

63. Glycolate oxidase
   Glycolate + Ubiquinone-8 -> Glyoxylate + Ubiquinol-8  (cytosol)

64. Hexokinase (D-mannose:ATP), EC 2.7.1.1, 2.7.1.7
   ATP + D-Mannose -> ADP + H+ + D-Mannose 6-phosphate  (cytosol)

65. Phosphomannomutase, EC 5.4.2.8
   D-Mannose 1-phosphate <-> D-Mannose 6-phosphate  (cytosol)
   Genes: k141_71_188 or k141_71_22

66. Hydroxypyruvate isomerase, EC 5.3.1.22
   Hydroxypyruvate <-> 2-Hydroxy-3-oxopropanoate  (cytosol)

67. Tartronate semialdehyde reductase, EC 1.1.1.60
   2-Hydroxy-3-oxopropanoate + H+ + NADH <-> (R)-Glycerate + NAD+  (cytosol)

68. Hydroxypyruvate reductase (NADH), EC 1.1.1.26, 1.1.1.29, 1.1.1.81
   H+ + Hydroxypyruvate + NADH -> (R)-Glycerate + NAD+  (cytosol)
   Genes: k141_3_52 or k141_42_323 or k141_70_149 or k141_71_117

69. Hydroxypyruvate reductase (NADPH), EC 1.1.1.79, 1.1.1.81
   H+ + Hydroxypyruvate + NADPH -> (R)-Glycerate + NADP+  (cytosol)
   Genes: k141_71_117

70. B-galactosidase, EC 3.2.1.108, 3.2.1.23
   H2O + Lactose -> D-Galactose + D-Glucose  (cytosol)
   Genes: k141_50_46 or k141_8_13

71. B-galactosidase, EC 3.2.1.108, 3.2.1.23
   H2O + Lactose -> D-Galactose + D-Glucose  (periplasm)
   Genes: k141_42_175 or k141_8_12

72. Lyxose isomerase, EC 5.3.1.-
   L-Lyxose -> L-Xylulose  (cytosol)
   Genes: k141_48_63

73. L-xylulokinase, EC 2.7.1.53
   ATP + L-Xylulose -> ADP + H+ + L-Xylulose 5-phosphate  (cytosol)
   Genes: k141_71_148

74. L-xylulose 5-phosphate 3-epimerase, EC 5.-.-.-, 5.1.3.22
   L-Xylulose 5-phosphate -> L-Ribulose 5-phosphate  (cytosol)

75. 2-Oxobutanoate formate lyase, EC 2.3.1.54
   2-Oxobutanoate + CoA -> Formate + Propanoyl-CoA  (cytosol)
   Genes: k141_42_156 or k141_46_17 or k141_46_18 or (k141_42_155 and k141_42_156) or (k141_42_155 and k141_46_18) or (k141_46_17 and k141_46_18)

76. Propane-1,2-diol:NADP+ 1-oxidoreductase, EC 1.1.1
   H+ + D-Lactaldehyde + NADPH -> (R)-Propane-1,2-diol + NADP+  (cytosol)
   Genes: k141_50_95 or k141_71_114

77. Phosphopentomutase, EC 5.4.2.2, 5.4.2.7
   Alpha-D-Ribose 1-phosphate <-> Alpha-D-Ribose 5-phosphate  (cytosol)
   Genes: k141_71_188 or k141_71_22

78. Phosphopentomutase 2 (deoxyribose), EC 5.4.2.7
   2-Deoxy-D-ribose 1-phosphate <-> 2-Deoxy-D-ribose 5-phosphate  (cytosol)

79. Deoxyribose-phosphate aldolase, EC 4.1.2.4
   2-Deoxy-D-ribose 5-phosphate -> Acetaldehyde + Glyceraldehyde 3-phosphate  (cytosol)
   Genes: k141_42_57

80. Aldehyde dehydrogenase (acetaldehyde, NADP), EC 1.2.1.-, 1.2.1.4, 1.2.1.5
   Acetaldehyde + H2O + NADP+ -> Acetate + 2 H+ + NADPH  (cytosol)
   Genes: k141_33_16

81. L-rhamnose isomerase, EC 5.3.1.14
   L-Rhamnose <-> L-Rhamnulose  (cytosol)
   Genes: k141_48_63

82. Rhamnulokinase, EC 2.7.1.5
   ATP + L-Rhamnulose -> ADP + H+ + L-Rhamnulose 1-phosphate  (cytosol)
   Genes: k141_48_64

83. Ribulose-5-Phosphate Phosphatase
   H2O + D-Ribulose 5-phosphate -> Phosphate + D-Ribulose  (cytosol)
   Genes: k141_44_20

84. Sucrose hydrolyzing enzyme, EC 2.4.1.10, 2.4.1.4, 2.4.1.9, 3.2.1.10, 3.2.1.20, 3.2.1.26, 3.2.1.48
   H2O + Sucrose -> D-Fructose + D-Glucose  (cytosol)
   Genes: k141_10_27 or k141_10_28

85. Trehalose-6-phosphate hydrolase, EC 3.2.1.122, 3.2.1.93
   H2O + Alpha,alpha'-Trehalose 6-phosphate -> D-Glucose 6-phosphate + D-Glucose  (cytosol)
   Genes: k141_10_26 or k141_10_28

86. Trehalose-phosphatase, EC 3.1.3.12
   H2O + Alpha,alpha'-Trehalose 6-phosphate -> Phosphate + Trehalose  (cytosol)
   Genes: k141_7_61

87. UDPglucose pyrophosphohydrolase, EC 3.6.1.45, 3.6.1.8, 3.6.1.9
   H2O + UDPglucose -> D-Glucose 1-phosphate + 2 H+ + UMP  (periplasm)

88. Acyl-CoA dehydrogenase (pentanoyl-CoA)
   FAD + Pentanoyl-CoA <-> FADH2 + Pent-2-enoyl-CoA  (cytosol)
   Genes: k141_69_49

89. Xylose isomerase, EC 5.3.1.5
   D-Xylose <-> D-Xylulose  (cytosol)

90. Xylulokinase, EC 2.7.1.17
   ATP + D-Xylulose -> ADP + H+ + D-Xylulose 5-phosphate  (cytosol)
   Genes: k141_71_148

91. Gluconokinase, EC 2.7.1.12
   ATP + D-Gluconate -> 6-Phospho-D-gluconate + ADP + H+  (cytosol)
   Genes: k141_71_148

92. Phosphogluconate phosphatase
   6-Phospho-D-gluconate + H2O -> D-Gluconate + Phosphate  (cytosol)
   Genes: k141_44_20

93. Phenylacetate-CoA ligase, EC 6.2.1.30
   ATP + CoA + Phenylacetic acid -> AMP + Phenylacetyl-CoA + Diphosphate  (cytosol)
   Genes: k141_50_36

94. Phenylacetyl-CoA thioesterase
   H2O + Phenylacetyl-CoA -> CoA + H+ + Phenylacetic acid  (cytosol)

Subsystem: Alternate Carbon Metabolism